Pyruvate metabolism in Actinobacillus pleuropneumoniae serotype 7 (strain AP76)
Subsystem of Path2Models BMID000000140606, a genome-scale metabolic model of Actinobacillus pleuropneumoniae serotype 7 (strain AP76). It holds 38 reactions and 60 genes.
The model assigns no subsystems; reactions are grouped by the KEGG pathway of their KEGG reaction, so a group may be only a fragment of its pathway. Arrows are two-way because the pipeline did not curate directions.

1. acetyl-CoA:phosphate acetyltransferase (MNXR4502_i), EC 2.3.1.8
   CoA + acetyl phosphate(2-) ⇌ acetyl-CoA(4-) + phosphate  (intracellular)
   Genes: APP7_0685 or MetaCyc_GJI0_699_MONOMER

2. acetyl-CoA:enzyme N6-(dihydrolipoyl)lysine S-acetyltransferase (MNXR15075_i), EC 2.3.1.12
   dihydrolipoylprotein + acetyl-CoA(4-) ⇌ CoA + [Dihydrolipoyllysine-residue acetyltransferase] S-acetyldihydrolipoyllysine  (intracellular)
   Genes: APP7_0833 or APP7_0832 or APP7_0834

3. R03270 (MNXR59470_i), EC 1.2.4.1
   H(+) + [Dihydrolipoyllysine-residue acetyltransferase] S-acetyldihydrolipoyllysine + Thiamine diphosphate ⇌ 2-Hydroxyethyl-ThPP + Enzyme N6-(lipoyl)lysine  (intracellular)
   Genes: APP7_0834 or APP7_0832 or APP7_0833

4. pyruvate:thiamin diphosphate acetaldehydetransferase (decarboxylating) (MNXR59103_i), EC 1.2.4.1, 2.2.1.6, 4.1.1.1
   H(+) + H(+) + pyruvate + Thiamine diphosphate ⇌ CO(2) + 2-Hydroxyethyl-ThPP  (intracellular)
   Genes: APP7_0834 or APP7_0097 or APP7_0098 or APP7_0770 or APP7_0771 or APP7_0832 or APP7_0833 or MetaCyc_GJI0_852_MONOMER

5. ATP:oxaloacetate carboxy-lyase (transphosphorylating;phosphoenolpyruvate-forming) (MNXR4383_i), EC 4.1.1.49
   CO(2) + ADP + phosphoenolpyruvate ⇌ ATP + oxaloacetate  (intracellular)
   Genes: APP7_0859 or APP7_0344 or MetaCyc_GJI0_877_MONOMER

6. (S)-malate:NAD+ oxidoreductase (MNXR3464_i), EC 1.1.1.299, 1.1.1.37, 1.1.1.38
   H(+) + NADH(2-) + oxaloacetate ⇌ NAD(+) + (S)-malate  (intracellular)
   Genes: APP7_1347 or MetaCyc_GJI0_1380_MONOMER

7. (S)-malate hydro-lyase (fumarate-forming) (MNXR2338_i), EC 4.2.1.2
   H2O + fumarate(2-) ⇌ (S)-malate  (intracellular)
   Genes: APP7_1842 or MetaCyc_GJI0_1911_MONOMER

8. (S)-Malate:NADP+ oxidoreductase(oxaloacetate-decarboxylating) (MNXR3471_i), EC 1.1.1.38, 1.1.1.39, 1.1.1.40, 4.1.1.3
   CO(2) + pyruvate + NADPH ⇌ NADP(+) + (S)-malate  (intracellular)
   Genes: APP7_0564 or MetaCyc_GJI0_577_MONOMER

9. (S)-Malate:(acceptor) oxidoreductase (MNXR59231_i), EC 1.1.5.4, 1.1.99.16
   H(+) + FAD + (S)-malate ⇌ H(+) + FADH2 + oxaloacetate  (intracellular)
   Genes: APP7_1519

10. phosphate:oxaloacetate carboxy-lyase (adding phosphate;phosphoenolpyruvate-forming) (MNXR4381_i), EC 4.1.1.31
   H(+) + oxaloacetate + phosphate ⇌ CO(2) + H2O + phosphoenolpyruvate  (intracellular)
   Genes: APP7_0344 or APP7_0859

11. oxaloacetate carboxy-lyase (pyruvate-forming) (MNXR3932_i), EC 1.1.1.38, 1.1.1.40, 4.1.1.-, 4.1.1.3
   H(+) + oxaloacetate ⇌ CO(2) + pyruvate  (intracellular)
   Genes: APP7_1426 or APP7_1427 or APP7_1428 or MetaCyc_GJI0_1471_MONOMER or MetaCyc_GJI0_1472_MONOMER or MetaCyc_GJI0_1473_MONOMER

12. (S)-malate:NAD+ oxidoreductase (decarboxylating) (MNXR3470_i), EC 1.1.1.38, 1.1.1.39, 1.1.1.40, 4.1.1.3
   NAD(+) + (S)-malate ⇌ NADH(2-) + CO(2) + pyruvate  (intracellular)
   Genes: APP7_0564 or MetaCyc_GJI0_577_MONOMER

13. pyruvate:ferredoxin 2-oxidoreductase (CoA-acetylating) (MNXR56605_i), EC 1.2.7.-, 1.2.7.1
   H(+) + CO(2) + reduced ferredoxin + acetyl-CoA(4-) ⇌ CoA + oxidized ferredoxin + pyruvate  (intracellular)
   Genes: APP7_0832 or APP7_0833 or APP7_0834 or APP7_1092

14. ATP:pyruvate 2-O-phosphotransferase (MNXR4545_i), EC 2.7.1.40
   pyruvate + ATP ⇌ H(+) + ADP + phosphoenolpyruvate  (intracellular)
   Genes: APP7_0189 or APP7_0356 or MetaCyc_GJI0_194_MONOMER

15. NTP:pyruvate O2-phosphotransferase (MNXR15015_i), EC 2.7.1.40
   pyruvate + ribonucleoside triphosphate ⇌ ribonucleoside diphosphate + phosphoenolpyruvate  (intracellular)
   Genes: APP7_0189

16. GTP:oxaloacetate carboxy-lyase (adding GTP;phosphoenolpyruvate-forming) (MNXR55831_i), EC 4.1.1.32
   H(+) + oxaloacetate + GTP ⇌ CO(2) + GDP(2-) + phosphoenolpyruvate  (intracellular)
   Genes: APP7_0344 or APP7_0859

17. ITP:oxaloacetate carboxy-lyase (adding ITP; phosphoenolpyruvate-forming) (MNXR57656_i), EC 4.1.1.32, 4.1.1.49
   H(+) + CO(2) + phosphoenolpyruvate + IDP ⇌ ITP(3-) + oxaloacetate  (intracellular)
   Genes: APP7_0344 or APP7_0859

18. (S)-Lactate:oxaloacetate oxidoreductase (MNXR6946_i), EC 1.1.99.7
   pyruvate + (S)-malate ⇌ (S)-lactate + oxaloacetate  (intracellular)
   Genes: APP7_1939

19. (S)-Lactate:ferricytochrome-c 2-oxidoreductase (MNXR3190_i), EC 1.1.2.3
   2 H(+) + pyruvate + 2 ferrocytochrome c ⇌ (S)-lactate + 2 ferricytochrome c  (intracellular)
   Genes: APP7_1939

20. (S)-Lactate:NAD+ oxidoreductase (MNXR3215_i), EC 1.1.1.27
   H(+) + NADH(2-) + pyruvate ⇌ (S)-lactate + NAD(+)  (intracellular)
   Genes: APP7_1939 or MetaCyc_GJI0_1696_MONOMER

21. (S)-lactaldehyde:NAD+ oxidoreductase (MNXR3204_i), EC 1.2.1.-, 1.2.1.21, 1.2.1.22
   H2O + (S)-lactaldehyde + NAD(+) ⇌ 2 H(+) + NADH(2-) + (S)-lactate  (intracellular)

22. enzyme N6-(dihydrolipoyl)lysine:NAD+ oxidoreductase (MNXR60456_i), EC 1.8.1.4
   H(+) + NADH(2-) + Enzyme N6-(lipoyl)lysine ⇌ dihydrolipoylprotein + NAD(+)  (intracellular)
   Genes: APP7_0832 or APP7_0531 or APP7_0532 or APP7_0833 or APP7_0834

23. acetaldehyde:NAD+ oxidoreductase (CoA-acetylating) (MNXR353_i), EC 1.2.1.10
   H(+) + NADH(2-) + acetyl-CoA(4-) ⇌ CoA + acetaldehyde + NAD(+)  (intracellular)
   Genes: APP7_1068 or MetaCyc_GJI0_2176_MONOMER or MetaCyc_GJI0_1090_MONOMER

24. Acetaldehyde:NAD+ oxidoreductase (MNXR657_i), EC 1.17.1.4, 1.2.1.18, 1.2.1.19, 1.2.1.21, 1.2.1.22, 1.2.1.24, 1.2.1.28, 1.2.1.3, 1.2.1.31, 1.2.1.32, 1.2.1.36, 1.2.1.39, 1.2.1.41, 1.2.1.46, 1.2.1.47, 1.2.1.48, 1.2.1.5, 1.2.1.69, 1.2.1.8, 1.5.1.12
   H2O + acetaldehyde + NAD(+) ⇌ 2 H(+) + NADH(2-) + acetate  (intracellular)
   Genes: MetaCyc_GJI0_2176_MONOMER

25. ATP:acetate phosphotransferase (MNXR390_i), EC 2.7.2.1, 2.7.2.15
   acetyl phosphate(2-) + ADP ⇌ acetate + ATP  (intracellular)
   Genes: APP7_0686 or MetaCyc_GJI0_700_MONOMER

26. Acetyl phosphate phosphohydrolase (MNXR461_i), EC 3.6.1.7
   H2O + acetyl phosphate(2-) ⇌ H(+) + acetate + phosphate  (intracellular)
   Genes: APP7_0145

27. diphosphate:acetate phosphotransferase (MNXR8294_i), EC 2.7.2.12
   acetyl phosphate(2-) + phosphate ⇌ diphosphate(3-) + acetate  (intracellular)
   Genes: APP7_0686

28. (R)-Lactate:NAD+ oxidoreductase (MNXR3212_i), EC 1.1.1.28
   H(+) + NADH(2-) + pyruvate ⇌ (R)-lactate + NAD(+)  (intracellular)
   Genes: APP7_0729 or MetaCyc_GJI0_743_MONOMER

29. (R)-S-Lactoylglutathione hydrolase (MNXR2772_i), EC 3.1.2.6
   H(+) + (R)-lactate + glutathione ⇌ (R)-S-lactoylglutathionate(1-) + H2O  (intracellular)
   Genes: APP7_0439 or MetaCyc_GJI0_130_MONOMER or MetaCyc_GJI0_450_MONOMER

30. (R)-S-Lactoylglutathione methylglyoxal-lyase (isomerizing) (MNXR3231_i), EC 4.4.1.5
   methylglyoxal + glutathione ⇌ (R)-S-lactoylglutathionate(1-)  (intracellular)
   Genes: APP7_0183 or MetaCyc_GJI0_188_MONOMER or MetaCyc_GJI0_1863_MONOMER

31. (R)-Lactaldehyde:NAD+ 2-oxidoreductase (MNXR3205_i), EC 1.2.1.21, 1.2.1.23
   H2O + NAD(+) + (R)-lactaldehyde ⇌ 2 H(+) + NADH(2-) + (R)-lactate  (intracellular)

32. Pyruvate:carbon-dioxide ligase (ADP-forming) (MNXR4112_i), EC 6.4.1.1
   pyruvate + ATP + bicarbonate ⇌ H(+) + oxaloacetate + ADP + phosphate  (intracellular)
   Genes: APP7_1426 or APP7_1427 or APP7_1428 or MetaCyc_GJI0_2031_MONOMER

33. (S)-malate:NADP+ oxidoreductase (MNXR3468_i), EC 1.1.1.299, 1.1.1.82
   H(+) + oxaloacetate + NADPH ⇌ NADP(+) + (S)-malate  (intracellular)
   Genes: APP7_1347

34. ATP:pyruvate,water phosphotransferase (MNXR4414_i), EC 2.7.9.2
   H2O + pyruvate + ATP ⇌ 2 H(+) + AMP + phosphoenolpyruvate + phosphate  (intracellular)
   Genes: APP7_0189

35. Acetyl-CoA:formate C-acetyltransferase (MNXR4175_i), EC 1.97.1.4, 2.3.1.54
   CoA + pyruvate ⇌ acetyl-CoA(4-) + formate  (intracellular)
   Genes: APP7_1092 or APP7_0832 or APP7_0833 or APP7_0834 or MetaCyc_GJI0_1114_MONOMER

36. acetyl-CoA:3-methyl-2-oxobutanoate C-acetyltransferase (thioester-hydrolysing, carboxymethyl-forming) (MNXR3135_i), EC 2.3.3.13, 4.1.3.12
   H2O + acetyl-CoA(4-) + 3-methyl-2-oxobutanoate ⇌ H(+) + CoA + (2S)-2-isopropylmalate(2-)  (intracellular)
   Genes: APP7_0417 or MetaCyc_GJI0_428_MONOMER

37. Acetyl-CoA:carbon-dioxide ligase (ADP-forming) (MNXR358_i), EC 6.4.1.2
   H(+) + malonyl-CoA(5-) + ADP + phosphate ⇌ acetyl-CoA(4-) + ATP + bicarbonate  (intracellular)
   Genes: APP7_0676 or APP7_1546 or APP7_1954 or APP7_1955

38. Succinate:ubiquinone oxidoreductase (MNXR35686_i), EC 1.3.5.1
   succinate(2-) + Ubiquinone ⇌ Ubiquinol + fumarate(2-)  (intracellular)
   Genes: APP7_1587 or APP7_1588 or APP7_1589 or APP7_1590

Genes: APP7_0834, APP7_0097, APP7_0098, APP7_0770, APP7_0771, APP7_0832, APP7_0833, MetaCyc_GJI0_852_MONOMER, APP7_0189, APP7_0356, MetaCyc_GJI0_194_MONOMER, APP7_0531, APP7_0532, APP7_0859, APP7_0344, MetaCyc_GJI0_877_MONOMER, APP7_1842, MetaCyc_GJI0_1911_MONOMER, APP7_1347, MetaCyc_GJI0_1380_MONOMER, APP7_0417, MetaCyc_GJI0_428_MONOMER, APP7_1068, MetaCyc_GJI0_2176_MONOMER, MetaCyc_GJI0_1090_MONOMER, APP7_0685, MetaCyc_GJI0_699_MONOMER, APP7_0686, MetaCyc_GJI0_700_MONOMER, APP7_0183, MetaCyc_GJI0_188_MONOMER, MetaCyc_GJI0_1863_MONOMER, APP7_0729, MetaCyc_GJI0_743_MONOMER, APP7_0439, MetaCyc_GJI0_130_MONOMER, MetaCyc_GJI0_450_MONOMER, APP7_1426, APP7_1427, APP7_1428, MetaCyc_GJI0_1471_MONOMER, MetaCyc_GJI0_1472_MONOMER, MetaCyc_GJI0_1473_MONOMER, APP7_1092, MetaCyc_GJI0_1114_MONOMER, APP7_0564, MetaCyc_GJI0_577_MONOMER, APP7_1519, APP7_1939, APP7_0676, APP7_1546, APP7_1954, APP7_1955, APP7_0145, MetaCyc_GJI0_1696_MONOMER, MetaCyc_GJI0_2031_MONOMER, APP7_1587, APP7_1588, APP7_1589, APP7_1590